Path2Models BMID000000140892: Caprolactam degradation
Organism: Streptococcus pneumoniae (strain 70585)
1 reaction.
The model assigns no subsystems; reactions are grouped by the KEGG pathway of their KEGG reaction, so a group may be only a fragment of its pathway. Arrows are two-way because the pipeline did not curate directions.

1. (S)-3-hydroxyacyl-CoA:NAD+ oxidoreductase, EC 1.1.1.157, 1.1.1.35
   H(+) + NADH(2-) + 3-oxoadipyl-CoA(5-) ⇌ 3-hydroxyadipyl-CoA + NAD(+)  (intracellular)
   KEGG R06941